Naphthalene degradation in Staphylococcus aureus M0695
Subsystem of AGORA2 Staphylococcus aureus M0695, a genome-scale metabolic model of Staphylococcus aureus M0695, version 2.01. It holds 3 reactions and 1 gene.

- 4-Hydroxymethylsalicylate + 2 H+ + NADH + O2 => 4-Hydroxymethylcatechol + CO2 + H2O + NAD+ in the cytosol. salicylate,NADH:oxygen oxidoreductase (EC 1.14.13.1), encoded by B461_RS07255.
- 2 H+ + m-Cresotic acid + NADH + O2 => 4-Methylcatechol + CO2 + H2O + NAD+ in the cytosol. salicylate,NADH:oxygen oxidoreductase (EC 1.14.13.1), encoded by B461_RS07255.
- 3-Methylsalicylate + 2 H+ + NADH + O2 => 3-Methylcatechol + CO2 + H2O + NAD+ in the cytosol. salicylate,NADH:oxygen oxidoreductase (EC 1.14.13.1), encoded by B461_RS07255.